# Benzoate degradation - Methanococcus maripaludis C5
KEGG pathway mmq00362
Organism: Methanococcus maripaludis C5 (Prokaryotes > Archaea > Methanobacteriota > Methanococcus)
Derived from the reference map by orthology, which does not show that the pathway is active here.
Class: Metabolism > Xenobiotics biodegradation and metabolism

## Reactions
2-Hydroxymuconate <=> gamma-Oxalocrotonate (R03966, EC 5.3.2.6). Catalysed by 4-oxalocrotonate tautomerase: MmarC5_0719.
Acetoacetyl-CoA => Acetyl-CoA. 2 Acetyl-CoA <=> CoA + Acetoacetyl-CoA (R00238, EC 2.3.1.9). Catalysed by acetyl-CoA C-acetyltransferase: MmarC5_0378.
